Pentose phosphate pathway in Paracoccus aminophilus JCM 7686
Subsystem of KBase model GCF_000444995.1, a genome-scale metabolic model of Paracoccus aminophilus JCM 7686. It holds 16 reactions and 16 genes.
The model file names no subsystems; reactions are grouped by the subsystem or pathway that their identifiers have in BiGG, VMH, KEGG or MetaCyc, so a group may be only a fragment of its pathway.

- ATP + D-Ribose ⇌ ADP + H+ + ribose-5-phosphate in the cytosol. ATP:D-ribose 5-phosphotransferase (EC 2.7.1.15), encoded by JCM7686_RS15400 and JCM7686_RS18695. KEGG R01051.
- ribose-5-phosphate ⇌ D-Ribulose5-phosphate in the cytosol. D-ribose-5-phosphate aldose-ketose-isomerase (EC 5.3.1.6), encoded by JCM7686_RS06850. KEGG R01056.
- D-Ribulose5-phosphate ⇌ D-Xylulose5-phosphate in the cytosol. D-Ribulose-5-phosphate 3-epimerase (EC 5.1.3.1), encoded by JCM7686_RS15040. KEGG R01529.
- Glyceraldehyde3-phosphate + Sedoheptulose7-phosphate ⇌ ribose-5-phosphate + D-Xylulose5-phosphate in the cytosol. Sedoheptulose-7-phosphate:D-glyceraldehyde-3-phosphate glycolaldehyde transferase (EC 2.2.1.1), encoded by JCM7686_RS07795. KEGG R01641.
- ATP + ribose-5-phosphate ⇌ AMP + H+ + PRPP in the cytosol. ATP:D-ribose-5-phosphate diphosphotransferase (EC 2.7.6.1), encoded by JCM7686_RS10775. KEGG R01049.
- Ribose 1-phosphate ⇌ ribose-5-phosphate in the cytosol. D-Ribose 1,5-phosphomutase (EC 5.4.2.2, 5.4.2.7), encoded by JCM7686_RS12530. KEGG R01057.
- ATP + 2-keto-3-deoxygluconate ⇌ ADP + H+ + 2-Keto-3-deoxy-6-phosphogluconate in the cytosol. ATP:2-dehydro-3-deoxy-D-gluconate 6-phosphotransferase (EC 2.7.1.178, 2.7.1.45), encoded by JCM7686_RS05755 and JCM7686_RS18955. KEGG R01541.
- 2-Keto-3-deoxy-6-phosphogluconate ⇌ Pyruvate + Glyceraldehyde3-phosphate in the cytosol. 2-dehydro-3-deoxy-D-gluconate-6-phosphate D-glyceraldehyde-3-phosphate-lyase (EC 4.1.2.-, 4.1.2.14), encoded by JCM7686_RS07945. KEGG R05605.
- Glyceraldehyde3-phosphate + Sedoheptulose7-phosphate ⇌ D-fructose-6-phosphate + D-Erythrose4-phosphate in the cytosol. sedoheptulose-7-phosphate:D-glyceraldehyde-3-phosphate glyceronetransferase (EC 2.2.1.2), encoded by JCM7686_RS01750. KEGG R08575.
- deoxyribose-5-phosphate ⇌ Acetaldehyde + Glyceraldehyde3-phosphate in the cytosol. 2-deoxy-D-ribose-5-phosphate acetaldehyde-lyase (D-glyceraldehyde-3-phosphate-forming) (EC 4.1.2.4), encoded by JCM7686_RS05175. KEGG R01066.
- deoxyribose-1-phosphate ⇌ deoxyribose-5-phosphate in the cytosol. 2-Deoxy-D-ribose 1-phosphate 1,5-phosphomutase (EC 5.4.2.7), encoded by JCM7686_RS12530. KEGG R02749.
- ADP + H+ + deoxyribose-5-phosphate ⇌ ATP + Thyminose in the cytosol. Deoxyribokinase (EC 2.7.1.15), encoded by JCM7686_RS15400 and JCM7686_RS18695. KEGG R02750.
- NADP + beta-D-Glucose 6-phosphate ⇌ NADPH + H+ + 6-phospho-D-glucono-1-5-lactone in the cytosol. beta-D-Glucose-6-phosphate:NADP+ 1-oxoreductase (EC 1.1.1.49), encoded by JCM7686_RS04040. KEGG R02736.
- H2O + 6-phospho-D-glucono-1-5-lactone → H+ + 6-Phospho-D-gluconate in the cytosol. 6-Phospho-D-glucono-1,5-lactone lactonohydrolase (EC 3.1.1.31), encoded by JCM7686_RS04045. KEGG R02035.
- 6-Phospho-D-gluconate → H2O + 2-Keto-3-deoxy-6-phosphogluconate in the cytosol. 6-Phospho-D-gluconate hydro-lyase(2-dehydro-3-deoxy-6-phospho-D-gluconate-forming) (EC 4.2.1.12), encoded by JCM7686_RS04025. KEGG R02036.
- NADP + 6-Phospho-D-gluconate → NADPH + CO2 + D-Ribulose5-phosphate in the cytosol. 6-Phospho-D-gluconate:NADP+ 2-oxidoreductase (decarboxylating) (EC 1.1.1.351, 1.1.1.44), encoded by JCM7686_RS21415. KEGG R01528.

Genes: JCM7686_RS07945, JCM7686_RS06850, JCM7686_RS15400, JCM7686_RS18695, JCM7686_RS04025, JCM7686_RS05755, JCM7686_RS18955, JCM7686_RS15040, JCM7686_RS04045, JCM7686_RS01750, JCM7686_RS12530, JCM7686_RS05175, JCM7686_RS10775, JCM7686_RS21415, JCM7686_RS07795, JCM7686_RS04040